Pathway: Biosynthesis of secondary metabolites - Amaranthus tricolor (tampala) (part 5 of 6)
KEGG pathway atri01110
Organism: Amaranthus tricolor (tampala) (Eukaryotes > Plants > Eudicots > Amaranth family)
Derived from the reference map by orthology, which does not show that the pathway is active here.

Further reactions
  Links Triacylglycerol and 1,2-Diacyl-sn-glycerol. Triacylglycerol + H2O <=> 1,2-Diacyl-sn-glycerol + Fatty acid (R02250, EC 3.1.1.3). Catalysed by TAG lipase / steryl ester hydrolase / phospholipase A2 / LPA acyltransferase: 130820573, 130825704.
  1,2-Diacyl-sn-glycerol <=> Phosphatidate. Phosphatidate + H2O <=> 1,2-Diacyl-sn-glycerol + Orthophosphate (R02239, EC 3.1.3.4). Catalysed by phosphatidate phosphatase LPIN: 130798025, 130812703, 130827670; diacylglycerol diphosphate phosphatase / phosphatidate phosphatase: 130807896, 130821158.
  Phosphatidylserine <=> Phosphatidylethanolamine. Phosphatidylserine <=> Phosphatidylethanolamine + CO2 (R02055, EC 4.1.1.65). Catalysed by phosphatidylserine decarboxylase: 130801331, 130828312.
  Phosphatidylethanolamine <=> Phosphatidate. Phosphatidylethanolamine + H2O <=> Ethanolamine + Phosphatidate (R02051, EC 3.1.4.4). Catalysed by phospholipase D1/2: 130797490, 130797941, 130803246, 130804101, 130804890, 130804891, 130808827, 130809839, 130811911, 130812634, 130814941, 130817351, 130817730, 130820736; phospholipase D3/4: 130817486.
  Phosphatidate <=> CDP-diacylglycerol. CTP + Phosphatidate <=> Diphosphate + CDP-diacylglycerol (R01799, EC 2.7.7.41). Catalysed by phosphatidate cytidylyltransferase: 130818293, 130821327.
  Phosphatidylcholine <=> Phosphatidate. Phosphatidylcholine + H2O <=> Phosphatidate + Choline (R01310, EC 3.1.4.4). Catalysed by phospholipase D1/2: 130797490, 130797941, 130803246, 130804101, 130804890, 130804891, 130808827, 130809839, 130811911, 130812634, 130814941, 130817351, 130817730, 130820736; phospholipase D3/4: 130817486.
  Phosphatidate <=> 1-Acyl-sn-glycerol 3-phosphate. Phosphatidate + CoA <=> 1-Acyl-sn-glycerol 3-phosphate + Acyl-CoA (R02241, EC 2.3.1.51). Catalysed by 1-acyl-sn-glycerol-3-phosphate acyltransferase: 130804041; lysocardiolipin and lysophospholipid acyltransferase: 130828541, 130828568; lysophospholipid acyltransferase: 130806556, 130825742; lysophosphatidic acid acyltransferase / lysophosphatidylinositol acyltransferase: 130796857, 130815539, 130826267; TAG lipase / steryl ester hydrolase / phospholipase A2 / LPA acyltransferase: 130820573, 130825704.
  Phosphatidylcholine <=> 1,2-Diacyl-sn-glycerol. Phosphatidylcholine + H2O <=> 1,2-Diacyl-sn-glycerol + Choline phosphate (R01312, EC 3.1.4.3). Catalysed by phospholipase C: 130796805, 130799941, 130806855, 130809753, 130809754, 130814265.
  1,2-Diacyl-sn-glycerol <=> Phosphatidate. ATP + 1,2-Diacyl-sn-glycerol <=> ADP + Phosphatidate (R02240, EC 2.7.1.107). Catalysed by diacylglycerol kinase (ATP): 130798631, 130805747, 130814703, 130817607, 130824519, 130828186.
  Links 1,2-Diacyl-sn-glycerol and Triacylglycerol. Phospholipid + 1,2-Diacyl-sn-glycerol <=> Lysophospholipid + Triacylglycerol (R05333, EC 2.3.1.158). Catalysed by phospholipid:diacylglycerol acyltransferase: 130813735, 130824408.
  Links Triacylglycerol and 1,2-Diacyl-sn-glycerol. Triacylglycerol + CoA <=> 1,2-Diacyl-sn-glycerol + Acyl-CoA (R02251, EC 2.3.1.20). Catalysed by diacylglycerol O-acyltransferase 1: 130824417; diacylglycerol O-acyltransferase 2, plant: 130823760; diacylglycerol O-acyltransferase 3, plant: 130805262; diacylglycerol/phytol O-acyltransferase: 130797236, 130823738.
  Links 1,2-Diacyl-sn-glycerol and Sulfoquinovosyldiacylglycerol. UDP-6-sulfoquinovose + 1,2-Diacyl-sn-glycerol <=> Sulfoquinovosyldiacylglycerol + UDP (R06867). Catalysed by sulfoquinovosyltransferase: 130799953.
  Phosphatidylcholine <=> (9Z,12Z,15Z)-Octadecatrienoic acid. Phosphatidylcholine + H2O <=> 1-Acyl-sn-glycero-3-phosphocholine + (9Z,12Z,15Z)-Octadecatrienoic acid (R07859, EC 3.1.1.4). Catalysed by secretory phospholipase A2: 130824471; TAG lipase / steryl ester hydrolase / phospholipase A2 / LPA acyltransferase: 130820573, 130825704.
  Phosphatidylcholine <=> (9Z,12Z,15Z)-Octadecatrienoic acid. Phosphatidylcholine + H2O <=> 2-Acyl-sn-glycero-3-phosphocholine + (9Z,12Z,15Z)-Octadecatrienoic acid (R07860, EC 3.1.1.32). Catalysed by phospholipase A1: 130797027, 130823808.
  Phosphatidylethanolamine <=> 1,2-Diacyl-sn-glycerol. Phosphatidylethanolamine + H2O <=> 1,2-Diacyl-sn-glycerol + Ethanolamine phosphate (R02052, EC 3.1.4.3, 3.1.4.62). Catalysed by phospholipase C: 130796805, 130799941, 130806855, 130809753, 130809754, 130814265; ceramide phosphoethanolamine synthase / phosphatidylethanolamine phospholipase C: 130813216, 130827233.
  Phosphatidyl-N-methylethanolamine <=> Phosphatidyl-N-dimethylethanolamine. S-Adenosyl-L-methionine + Phosphatidyl-N-methylethanolamine <=> S-Adenosyl-L-homocysteine + Phosphatidyl-N-dimethylethanolamine (R03424, EC 2.1.1.71). Catalysed by phosphatidyl-N-methylethanolamine N-methyltransferase: 130806419.
  Phosphatidyl-N-dimethylethanolamine <=> Phosphatidylcholine. S-Adenosyl-L-methionine + Phosphatidyl-N-dimethylethanolamine <=> S-Adenosyl-L-homocysteine + Phosphatidylcholine (R01320, EC 2.1.1.71). Catalysed by phosphatidyl-N-methylethanolamine N-methyltransferase: 130806419.
  Phosphatidylethanolamine <=> 1,2-Diacyl-sn-glycerol. CDP-ethanolamine + 1,2-Diacyl-sn-glycerol <=> CMP + Phosphatidylethanolamine (R02057, EC 2.7.8.1). Catalysed by ethanolaminephosphotransferase: 130821386.
  Phosphatidylserine <=> Phosphatidylethanolamine. Phosphatidylethanolamine + L-Serine <=> Phosphatidylserine + Ethanolamine (R07376, EC 2.7.8.29). Catalysed by phosphatidylserine synthase 2: 130810165.
  ADP <=> ATP. ATP + NDP <=> ADP + Nucleoside triphosphate (R00331, EC 2.7.4.6). Catalysed by nucleoside-diphosphate kinase: 130809987, 130827276.
  L-Ornithine <=> L-Glutamate 5-semialdehyde. L-Ornithine + 2-Oxoglutarate <=> L-Glutamate 5-semialdehyde + L-Glutamate (R00667, EC 2.6.1.13). Catalysed by ornithine--oxo-acid transaminase: 130814893.
  L-Glutamate 5-semialdehyde <=> L-Glutamyl 5-phosphate. L-Glutamate 5-semialdehyde + Orthophosphate + NADP+ <=> L-Glutamyl 5-phosphate + NADPH + H+ (R03313, EC 1.2.1.41). Catalysed by delta-1-pyrroline-5-carboxylate synthetase: 130802959, 130803582.
  N-Acetyl-L-glutamate 5-semialdehyde <=> N-Acetyl-L-glutamate 5-phosphate. N-Acetyl-L-glutamate 5-semialdehyde + Orthophosphate + NADP+ <=> N-Acetyl-L-glutamate 5-phosphate + NADPH + H+ (R03443, EC 1.2.1.38). Catalysed by N-acetyl-gamma-glutamyl-phosphate reductase: 130825858.
  N-Methylputrescine <=> 1-Methylpyrrolinium. N-Methylputrescine + Oxygen + H+ <=> 1-Methylpyrrolinium + Hydrogen peroxide + Ammonia (R04027, EC 1.4.3.21). Catalysed by primary-amine oxidase: 130800052, 130805152, 130820282, 130825294.
  S-Adenosylmethioninamine + Putrescine <=> Spermidine. S-Adenosylmethioninamine + Putrescine <=> 5'-Methylthioadenosine + Spermidine (R01920, EC 2.5.1.16). Catalysed by spermidine synthase: 130805104, 130807560, 130820412.
  sn-Glycerol 3-phosphate <=> Glycerone phosphate. sn-Glycerol 3-phosphate + NAD+ <=> Glycerone phosphate + NADH + H+ (R00842, EC 1.1.1.8). Catalysed by glycerol-3-phosphate dehydrogenase (NAD+): 130800698, 130813473, 130817310, 130818828.
  sn-Glycerol 3-phosphate <=> Glycerone phosphate. sn-Glycerol 3-phosphate + FAD <=> Glycerone phosphate + FADH2 (R00848, EC 1.1.5.3). Catalysed by glycerol-3-phosphate dehydrogenase: 130797437, 130808963.
  sn-Glycerol 3-phosphate <=> 1-Acyl-sn-glycerol 3-phosphate. sn-Glycerol 3-phosphate + Acyl-CoA <=> 1-Acyl-sn-glycerol 3-phosphate + CoA (R00851, EC 2.3.1.15). Catalysed by glycerol-3-phosphate O-acyltransferase 3/4: 130797752, 130805368; glycerol-3-phosphate acyltransferase: 130797973, 130799782, 130800517, 130802741, 130803823, 130805345, 130811325.
  sn-Glycerol 3-phosphate <=> 2-Acyl-sn-glycerol 3-phosphate. sn-Glycerol 3-phosphate + Acyl-CoA <=> 2-Acyl-sn-glycerol 3-phosphate + CoA (R06872, EC 2.3.1.198). Catalysed by glycerol-3-phosphate acyltransferase: 130797973, 130799782, 130800517, 130802741, 130803823, 130805345, 130811325.
  D-Ribulose 5-phosphate <=> D-Xylulose 5-phosphate (R01529, EC 5.1.3.1). Catalysed by ribulose-phosphate 3-epimerase: 130797571, 130800541, 130804883.
  4-Hydroxy-3-polyprenylbenzoate <=> 3,4-Dihydroxy-5-polyprenylbenzoate. 4-Hydroxy-3-polyprenylbenzoate + 2 Reduced [2Fe-2S] ferredoxin + Oxygen + 2 H+ <=> 3,4-Dihydroxy-5-polyprenylbenzoate + 2 Oxidized [2Fe-2S] ferredoxin + H2O (R08770, EC 1.14.15.45). Catalysed by 4-hydroxy-3-polyprenylbenzoate 5-hydroxylase / 2-methoxy-6-polyprenylphenol 4-hydroxylase: 130827897.
  3,4-Dihydroxy-5-polyprenylbenzoate <=> 3-Methoxy-4-hydroxy-5-polyprenylbenzoate. 3,4-Dihydroxy-5-polyprenylbenzoate + S-Adenosyl-L-methionine <=> 3-Methoxy-4-hydroxy-5-polyprenylbenzoate + S-Adenosyl-L-homocysteine (R08771, EC 2.1.1.114). Catalysed by polyprenyldihydroxybenzoate methyltransferase / 3-demethylubiquinol 3-O-methyltransferase: 130820410.
  3-Methoxy-4-hydroxy-5-polyprenylbenzoate <=> 2-Polyprenyl-6-methoxyphenol. 3-Methoxy-4-hydroxy-5-polyprenylbenzoate <=> 2-Polyprenyl-6-methoxyphenol + CO2 (R08772, EC 4.1.1.130). Catalysed by 4-hydroxy-3-methoxy-5-polyprenylbenzoate decarboxylase: 130808518, 130821402.
  2-Polyprenyl-6-methoxyphenol <=> 2-Polyprenyl-6-methoxy-1,4-benzoquinone. 2-Polyprenyl-6-methoxyphenol + Oxygen <=> 2-Polyprenyl-6-methoxy-1,4-benzoquinone + H2O (R08773, EC 1.14.13.-). Catalysed by 4-hydroxy-3-polyprenylbenzoate 5-hydroxylase / 2-methoxy-6-polyprenylphenol 4-hydroxylase: 130827897.
  2-Polyprenyl-6-methoxy-1,4-benzoquinone <=> 2-Polyprenyl-3-methyl-6-methoxy-1,4-benzoquinone. 2-Polyprenyl-6-methoxy-1,4-benzoquinone + S-Adenosyl-L-methionine <=> 2-Polyprenyl-3-methyl-6-methoxy-1,4-benzoquinone + S-Adenosyl-L-homocysteine (R08774). Catalysed by 2-methoxy-6-polyprenyl-1,4-benzoquinol methylase: 130808946.
  2-Polyprenyl-3-methyl-5-hydroxy-6-methoxy-1,4-benzoquinone <=> Ubiquinone. 2-Polyprenyl-3-methyl-5-hydroxy-6-methoxy-1,4-benzoquinone + S-Adenosyl-L-methionine <=> Ubiquinone + S-Adenosyl-L-homocysteine (R08781, EC 2.1.1.64). Catalysed by polyprenyldihydroxybenzoate methyltransferase / 3-demethylubiquinol 3-O-methyltransferase: 130820410.
  Indolylmethylthiohydroximate <=> Indolylmethyl-desulfoglucosinolate. Indolylmethylthiohydroximate + UDP-glucose <=> Indolylmethyl-desulfoglucosinolate + UDP (R08164, EC 2.4.1.195). Catalysed by N-hydroxythioamide S-beta-glucosyltransferase: 130807588, 130820719.
  D-Fructose 6-phosphate <=> D-Fructose 1,6-bisphosphate. ATP + D-Fructose 6-phosphate <=> ADP + D-Fructose 1,6-bisphosphate (R00756, EC 2.7.1.11). Catalysed by 6-phosphofructokinase 1: 130800189, 130801244, 130803979, 130807748, 130809149, 130814801, 130823793.
  D-Fructose 1,6-bisphosphate <=> Glycerone phosphate + D-Glyceraldehyde 3-phosphate (R01068, EC 4.1.2.13). Catalysed by fructose-bisphosphate aldolase, class I: 130806468, 130807340, 130812857, 130813248, 130824276, 130827193.
  D-Glyceraldehyde 3-phosphate <=> Glycerone phosphate (R01015, EC 5.3.1.1). Catalysed by triosephosphate isomerase (TIM): 130803253, 130803536, 130803551, 130803601.
  D-Glyceraldehyde 3-phosphate <=> 3-Phospho-D-glyceroyl phosphate. D-Glyceraldehyde 3-phosphate + Orthophosphate + NAD+ <=> 3-Phospho-D-glyceroyl phosphate + NADH + H+ (R01061, EC 1.2.1.12). Catalysed by glyceraldehyde 3-phosphate dehydrogenase (phosphorylating): 130797678, 130799967, 130802907, 130808905, 130808906, 130821447.
  D-Glyceraldehyde 3-phosphate + D-Fructose 6-phosphate <=> D-Erythrose 4-phosphate + D-Xylulose 5-phosphate. D-Fructose 6-phosphate + D-Glyceraldehyde 3-phosphate <=> D-Erythrose 4-phosphate + D-Xylulose 5-phosphate (R01067, EC 2.2.1.1). Catalysed by transketolase: 130806970, 130811497, 130825384.
  D-Glyceraldehyde 3-phosphate + Sedoheptulose 7-phosphate <=> D-Xylulose 5-phosphate + D-Ribose 5-phosphate. Sedoheptulose 7-phosphate + D-Glyceraldehyde 3-phosphate <=> D-Ribose 5-phosphate + D-Xylulose 5-phosphate (R01641, EC 2.2.1.1). Catalysed by transketolase: 130806970, 130811497, 130825384.
  D-Ribose 5-phosphate <=> 5-Phospho-alpha-D-ribose 1-diphosphate. ATP + D-Ribose 5-phosphate <=> AMP + 5-Phospho-alpha-D-ribose 1-diphosphate (R01049, EC 2.7.6.1). Catalysed by ribose-phosphate pyrophosphokinase: 130800733, 130809733.
  D-Ribose 5-phosphate <=> D-Ribulose 5-phosphate (R01056, EC 5.3.1.6). Catalysed by ribose 5-phosphate isomerase A: 130828101, 130828758.
  D-Glyceraldehyde 3-phosphate + Sedoheptulose 7-phosphate <=> D-Erythrose 4-phosphate + D-Fructose 6-phosphate. Sedoheptulose 7-phosphate + D-Glyceraldehyde 3-phosphate <=> D-Erythrose 4-phosphate + D-Fructose 6-phosphate (R08575, EC 2.2.1.2). Catalysed by transaldolase: 130801287, 130809031.
  D-Fructose 6-phosphate <=> D-Fructose 1,6-bisphosphate. D-Fructose 1,6-bisphosphate + H2O <=> D-Fructose 6-phosphate + Orthophosphate (R00762, EC 3.1.3.11). Catalysed by fructose-1,6-bisphosphatase I: 130806732, 130810142, 130814104.
  D-Fructose 6-phosphate <=> D-Fructose 1,6-bisphosphate. Diphosphate + D-Fructose 6-phosphate <=> Orthophosphate + D-Fructose 1,6-bisphosphate (R00764, EC 2.7.1.90). Catalysed by diphosphate-dependent phosphofructokinase: 130799017, 130823992.
  2-Oxoadipate <=> Glutaryl-CoA. 2-Oxoadipate + CoA + NAD+ <=> Glutaryl-CoA + CO2 + NADH + H+ (R01933, EC 1.2.1.-). Catalysed by dihydrolipoyl dehydrogenase: 130804390, 130804408, 130811506; 2-oxoglutarate dehydrogenase E2 component (dihydrolipoamide succinyltransferase): 130815428, 130818279, 130824535.
  L-2-Aminoadipate 6-semialdehyde <=> N6-(L-1,3-Dicarboxypropyl)-L-lysine. N6-(L-1,3-Dicarboxypropyl)-L-lysine + NAD+ + H2O <=> L-Glutamate + L-2-Aminoadipate 6-semialdehyde + NADH + H+ (R02313, EC 1.5.1.9). Catalysed by alpha-aminoadipic semialdehyde synthase: 130816174.
  N6-(L-1,3-Dicarboxypropyl)-L-lysine <=> L-Lysine. N6-(L-1,3-Dicarboxypropyl)-L-lysine + NADP+ + H2O <=> L-Lysine + 2-Oxoglutarate + NADPH + H+ (R00716, EC 1.5.1.8). Catalysed by alpha-aminoadipic semialdehyde synthase: 130816174.
  L-2-Aminoadipate <=> L-2-Aminoadipate 6-semialdehyde. L-2-Aminoadipate 6-semialdehyde + NAD+ + H2O <=> L-2-Aminoadipate + NADH + H+ (R03102, EC 1.2.1.31). Catalysed by aldehyde dehydrogenase family 7 member A1: 130813767.
  L-2-Aminoadipate <=> L-2-Aminoadipate 6-semialdehyde. L-2-Aminoadipate 6-semialdehyde + NADP+ + H2O <=> L-2-Aminoadipate + NADPH + H+ (R03103, EC 1.2.1.31). Catalysed by aldehyde dehydrogenase family 7 member A1: 130813767.
  Indole <=> L-Tryptophan. L-Serine + Indole <=> L-Tryptophan + H2O (R00674, EC 4.2.1.20). Catalysed by tryptophan synthase alpha chain: 130798562, 130800258; tryptophan synthase beta chain: 130808191, 130814637, 130815758; tryptophan synthase beta chain: 130803483.
  S-Adenosyl-L-methionine <=> S-Adenosylmethioninamine. S-Adenosyl-L-methionine + H+ <=> S-Adenosylmethioninamine + CO2 (R00178, EC 4.1.1.50). Catalysed by S-adenosylmethionine decarboxylase: 130802333, 130821053, 130823918, 130824236.
  Gibberellin A9 <=> Gibberellin A51. Gibberellin A9 + 2-Oxoglutarate + Oxygen <=> Gibberellin A51 + Succinate + CO2 (R06337, EC 1.14.11.13). Catalysed by gibberellin 2beta-dioxygenase: 130798335, 130800062, 130814236, 130814483, 130814652, 130823939, 130824171.
  Gibberellin A51 <=> Gibberellin A51-catabolite (R06343, EC 1.14.11.13). Catalysed by gibberellin 2beta-dioxygenase: 130798335, 130800062, 130814236, 130814483, 130814652, 130823939, 130824171.
  L-Arginine <=> Urea + L-Ornithine. L-Arginine + H2O <=> L-Ornithine + Urea (R00551, EC 3.5.3.1). Catalysed by arginase: 130811446, 130827348.
  L-Arginine <=> Agmatine. L-Arginine <=> Agmatine + CO2 (R00566, EC 4.1.1.19). Catalysed by arginine decarboxylase: 130824382.
  Agmatine <=> N-Carbamoylputrescine. Agmatine + H2O <=> N-Carbamoylputrescine + Ammonia (R01416, EC 3.5.3.12). Catalysed by agmatine deiminase: 130798428.
  Isocitrate <=> 2-Oxoglutarate. Isocitrate + NAD+ <=> 2-Oxoglutarate + CO2 + NADH + H+ (R00709, EC 1.1.1.41). Catalysed by isocitrate dehydrogenase (NAD+): 130797715, 130805372, 130807833, 130810512, 130820692.
  Isocitrate <=> Oxalosuccinate. Isocitrate + NADP+ <=> Oxalosuccinate + NADPH + H+ (R01899, EC 1.1.1.42). Catalysed by isocitrate dehydrogenase: 130801266, 130810290, 130825439.
  Oxalosuccinate <=> 2-Oxoglutarate. Oxalosuccinate <=> 2-Oxoglutarate + CO2 (R00268, EC 1.1.1.42). Catalysed by isocitrate dehydrogenase: 130801266, 130810290, 130825439.
  (S)-Malate <=> Fumarate. (S)-Malate <=> Fumarate + H2O (R01082, EC 4.2.1.2). Catalysed by fumarate hydratase, class II: 130813953.
  D-Glucose 1-phosphate <=> ADP-glucose. ADP-glucose + H2O <=> AMP + D-Glucose 1-phosphate (R00951, EC 3.6.1.21). Catalysed by ADP-sugar diphosphatase: 130800508, 130803878.
  D-Glucose 1-phosphate <=> alpha-D-Glucose 6-phosphate (R00959, EC 5.4.2.2). Catalysed by phosphoglucomutase: 130807028, 130812755, 130827834.
  alpha-D-Glucose 6-phosphate <=> beta-D-Glucose 6-phosphate (R02739, EC 5.1.3.15, 5.3.1.9). Catalysed by glucose-6-phosphate 1-epimerase: 130799500, 130801557, 130811396, 130814842, 130821159, 130821216, 130824477; glucose-6-phosphate isomerase: 130799827, 130809828.
  beta-D-Glucose 6-phosphate <=> D-Glucono-1,5-lactone 6-phosphate. beta-D-Glucose 6-phosphate + NADP+ <=> D-Glucono-1,5-lactone 6-phosphate + NADPH + H+ (R02736, EC 1.1.1.363, 1.1.1.49). Catalysed by glucose-6-phosphate 1-dehydrogenase: 130797200, 130806052, 130808682, 130818185, 130820842.
  D-Glucono-1,5-lactone 6-phosphate <=> 6-Phospho-D-gluconate. D-Glucono-1,5-lactone 6-phosphate + H2O <=> 6-Phospho-D-gluconate (R02035, EC 3.1.1.31). Catalysed by 6-phosphogluconolactonase: 130802442, 130802452, 130809371, 130821399.
  6-Phospho-D-gluconate <=> D-Ribulose 5-phosphate. 6-Phospho-D-gluconate + NADP+ <=> D-Ribulose 5-phosphate + CO2 + NADPH + H+ (R01528, EC 1.1.1.44). Catalysed by 6-phosphogluconate dehydrogenase: 130801189, 130809245, 130821064.
  6-Phospho-D-gluconate <=> D-Ribulose 5-phosphate. 6-Phospho-D-gluconate + NAD+ <=> D-Ribulose 5-phosphate + CO2 + NADH + H+ (R10221, EC 1.1.1.343). Catalysed by 6-phosphogluconate dehydrogenase: 130801189, 130809245, 130821064.
  beta-D-Glucose 6-phosphate <=> D-Glucono-1,5-lactone 6-phosphate. beta-D-Glucose 6-phosphate + NAD+ <=> D-Glucono-1,5-lactone 6-phosphate + NADH + H+ (R10907, EC 1.1.1.363). Catalysed by glucose-6-phosphate 1-dehydrogenase: 130797200, 130806052, 130808682, 130818185, 130820842.
  alpha-D-Glucose 6-phosphate <=> beta-D-Fructose 6-phosphate (R02740, EC 5.3.1.9). Catalysed by glucose-6-phosphate isomerase: 130799827, 130809828.
  alpha-D-Glucose 6-phosphate <=> D-Fructose 6-phosphate (R13199, EC 5.3.1.9). Catalysed by glucose-6-phosphate isomerase: 130799827, 130809828.
  D-Glucose 1-phosphate <=> D-Glucose 6-phosphate (R08639, EC 5.4.2.2). Catalysed by phosphoglucomutase: 130807028, 130812755, 130827834.
  D-Glucose 6-phosphate <=> D-Glucose. ATP + D-Glucose <=> ADP + D-Glucose 6-phosphate (R00299, EC 2.7.1.1). Catalysed by hexokinase: 130796696, 130800134, 130800141, 130810308, 130815825.
  D-Gluconic acid <=> 6-Phospho-D-gluconate. ATP + D-Gluconic acid <=> ADP + 6-Phospho-D-gluconate (R01737, EC 2.7.1.12). Catalysed by gluconokinase: 130823920.
  D-Glucose 6-phosphate <=> D-Fructose 6-phosphate (R00771, EC 5.3.1.9). Catalysed by glucose-6-phosphate isomerase: 130799827, 130809828.
  D-Glucose 6-phosphate <=> 1D-myo-Inositol 3-phosphate (R07324, EC 5.5.1.4). Catalysed by myo-inositol-1-phosphate synthase: 130807626.
  1D-myo-Inositol 3-phosphate <=> myo-Inositol. 1D-myo-Inositol 3-phosphate + H2O <=> myo-Inositol + Orthophosphate (R01187, EC 3.1.3.25). Catalysed by myo-inositol-1(or 4)-monophosphatase: 130800435; inositol-phosphate phosphatase / L-galactose 1-phosphate phosphatase: 130815298; inositol-phosphate phosphatase / L-galactose 1-phosphate phosphatase / histidinol-phosphatase: 130823150.
  1D-myo-Inositol 3-phosphate <=> myo-Inositol. ATP + myo-Inositol <=> ADP + 1D-myo-Inositol 3-phosphate (R07279, EC 2.7.1.64). Catalysed by 1D-myo-inositol 3-kinase: 130814259.
  Starch <=> D-Glucose 1-phosphate. Starch + Orthophosphate <=> Amylose + D-Glucose 1-phosphate (R02111, EC 2.4.1.1). Catalysed by glycogen phosphorylase: 130801852, 130809338, 130812757; 4-alpha-glucanotransferase: 130820121, 130828046.
  Starch <=> Maltose + Dextrin. Starch <=> Dextrin + Maltose (R02112, EC 3.2.1.1, 3.2.1.2). Catalysed by alpha-amylase: 130797455, 130798276, 130798286, 130798293, 130798302, 130798311, 130798339, 130805720, 130821821; beta-amylase: 130799162, 130799163, 130799647, 130801281, 130804664, 130804862, 130805267, 130807034, 130809898, 130811307, 130813197, 130827274, 130827537.
  Maltodextrin <=> Maltose. Maltodextrin + H2O <=> Maltose (R11262, EC 3.2.1.1, 3.2.1.2). Catalysed by alpha-amylase: 130797455, 130798276, 130798286, 130798293, 130798302, 130798311, 130798339, 130805720, 130821821; beta-amylase: 130799162, 130799163, 130799647, 130801281, 130804664, 130804862, 130805267, 130807034, 130809898, 130811307, 130813197, 130827274, 130827537.
  alpha,alpha-Trehalose <=> D-Glucose. alpha,alpha-Trehalose + H2O <=> 2 D-Glucose (R00010, EC 3.2.1.28). Catalysed by alpha,alpha-trehalase: 130800788.
  Naringenin <=> Eriodictyol. Naringenin + [Reduced NADPH---hemoprotein reductase] + Oxygen <=> Eriodictyol + [Oxidized NADPH---hemoprotein reductase] + H2O (R02442, EC 1.14.14.82). Catalysed by flavonoid 3'-monooxygenase: 130798260.
  Eriodictyol <=> Taxifolin. Eriodictyol + 2-Oxoglutarate + Oxygen <=> Taxifolin + Succinate + CO2 (R03640, EC 1.14.11.9). Catalysed by naringenin 3-dioxygenase: 130824193.
  Isoquercitrin <=> Rutin. Isoquercitrin + UDP-L-rhamnose <=> Rutin + UDP (R04900, EC 2.4.1.159). Catalysed by flavonol-3-O-glucoside L-rhamnosyltransferase: 130827409.
  Myricetin <=> Laricitrin. Myricetin + S-Adenosyl-L-methionine <=> Laricitrin + S-Adenosyl-L-homocysteine (R06815, EC 2.1.1.267). Catalysed by flavonoid O-methyltransferase: 130809233, 130809234.
  Laricitrin <=> Syringetin. Laricitrin + S-Adenosyl-L-methionine <=> Syringetin + S-Adenosyl-L-homocysteine (R06816, EC 2.1.1.267). Catalysed by flavonoid O-methyltransferase: 130809233, 130809234.
  Pentahydroxyflavanone <=> Dihydromyricetin. Pentahydroxyflavanone + 2-Oxoglutarate + Oxygen <=> Dihydromyricetin + Succinate + CO2 (R05039, EC 1.14.11.9). Catalysed by naringenin 3-dioxygenase: 130824193.
  Apigenin <=> Luteolin. Apigenin + [Reduced NADPH---hemoprotein reductase] + Oxygen <=> Luteolin + [Oxidized NADPH---hemoprotein reductase] + H2O (R06537, EC 1.14.14.82). Catalysed by flavonoid 3'-monooxygenase: 130798260.
  O-Succinyl-L-homoserine <=> Succinate + L-Cystathionine. O-Succinyl-L-homoserine + L-Cysteine <=> L-Cystathionine + Succinate (R03260, EC 2.5.1.48). Catalysed by cystathionine gamma-synthase: 130801870.
  Succinate <=> Succinyl-CoA. GTP + Succinate + CoA <=> GDP + Orthophosphate + Succinyl-CoA (R00432, EC 6.2.1.4). Catalysed by succinyl-CoA synthetase alpha subunit: 130805027, 130805825; succinyl-CoA synthetase beta subunit: 130823131.
  Succinate <=> Succinyl-CoA. ITP + Succinate + CoA <=> IDP + Orthophosphate + Succinyl-CoA (R00727, EC 6.2.1.4). Catalysed by succinyl-CoA synthetase alpha subunit: 130805027, 130805825; succinyl-CoA synthetase beta subunit: 130823131.
  Succinate <=> Fumarate. Quinone + Succinate <=> Hydroquinone + Fumarate (R02164, EC 1.3.5.1). Catalysed by succinate dehydrogenase (ubiquinone) flavoprotein subunit: 130807412, 130820825; succinate dehydrogenase (ubiquinone) iron-sulfur subunit: 130805210, 130806716, 130808408; succinate dehydrogenase (ubiquinone) cytochrome b560 subunit: 130805000, 130806527.
  O-Phospho-L-homoserine <=> L-Cystathionine. O-Phospho-L-homoserine + L-Cysteine <=> L-Cystathionine + Orthophosphate (R13363, EC 2.5.1.160). Catalysed by plant cystathionine gamma-synthase: 130801870.
  L-Threonine <=> Glycine. L-Threonine <=> Glycine + Acetaldehyde (R00751, EC 4.1.2.48). Catalysed by threonine aldolase: 130818799, 130828278, 130828279.
  L-Threonine <=> 2-Oxobutanoate. L-Threonine <=> 2-Oxobutanoate + Ammonia (R00996, EC 4.3.1.19). Catalysed by threonine dehydratase: 130813903, 130827188.
  Daidzein <=> 2'-Hydroxydaidzein. Daidzein + [Reduced NADPH---hemoprotein reductase] + Oxygen <=> 2'-Hydroxydaidzein + [Oxidized NADPH---hemoprotein reductase] + H2O (R06606, EC 1.14.14.90). Catalysed by isoflavone/4'-methoxyisoflavone 2'-hydroxylase: 130814919, 130815482, 130821740, 130824092.
  Pseudobaptigenin <=> 2',7-Dihydroxy-4',5'-methylenedioxyisoflavone. Pseudobaptigenin + [Reduced NADPH---hemoprotein reductase] + Oxygen <=> 2',7-Dihydroxy-4',5'-methylenedioxyisoflavone + [Oxidized NADPH---hemoprotein reductase] + H2O (R07746, EC 1.14.14.90). Catalysed by isoflavone/4'-methoxyisoflavone 2'-hydroxylase: 130814919, 130815482, 130821740, 130824092.
  Abscisate <=> 8'-Hydroxyabscisate. Abscisate + [Reduced NADPH---hemoprotein reductase] + Oxygen <=> 8'-Hydroxyabscisate + [Oxidized NADPH---hemoprotein reductase] + H2O (R07202, EC 1.14.14.137). Catalysed by (+)-abscisic acid 8'-hydroxylase: 130804710, 130814109, 130824248, 130826760.
  dTDP-L-rhamnose <=> dTDP-4-oxo-6-deoxy-D-glucose. dTDP-L-rhamnose + NADP+ <=> dTDP-4-oxo-6-deoxy-D-glucose + NADPH + H+ (R08935, EC 1.1.1.-). Catalysed by 3,5-epimerase/4-reductase: 130800524, 130804386.
  (6E)-8-Hydroxygeraniol <=> (6E)-8-Oxogeranial. (6E)-8-Hydroxygeraniol + 2 NADP+ <=> (6E)-8-Oxogeranial + 2 NADPH + 2 H+ (R08499, EC 1.1.1.324). Catalysed by 8-hydroxygeraniol dehydrogenase: 130820263, 130820265.
  Geranyl diphosphate <=> all-trans-Nonaprenyl diphosphate. Geranyl diphosphate + 7 Isopentenyl diphosphate <=> all-trans-Nonaprenyl diphosphate + 7 Diphosphate (R09250, EC 2.5.1.84). Catalysed by all-trans-nonaprenyl-diphosphate synthase: 130818231.
  delta-Carotene <=> epsilon-Carotene (R07840, EC 5.5.1.18). Catalysed by lycopene epsilon-cyclase: 130814943.
  beta-Carotene <=> 9-cis-beta-Carotene (R10282, EC 5.2.1.14). Catalysed by beta-carotene isomerase: 130800252.
  9-cis-beta-Carotene <=> 9-cis-10'-Apo-beta-carotenal. 9-cis-beta-Carotene + Oxygen <=> 9-cis-10'-Apo-beta-carotenal + beta-Ionone (R10557, EC 1.13.11.68). Catalysed by 9-cis-beta-carotene 9',10'-cleaving dioxygenase: 130810167.
  9-cis-10'-Apo-beta-carotenal <=> Carlactone. 9-cis-10'-Apo-beta-carotenal + 2 Oxygen <=> Carlactone + (2E,4E,6E)-7-Hydroxy-4-methylhepta-2,4,6-trienal (R10558, EC 1.13.11.69). Catalysed by carlactone synthase / all-trans-10'-apo-beta-carotenal 13,14-cleaving dioxygenase: 130802878.
  Links Echinenone and 3'-Hydroxyechinenone. Echinenone + 2 Reduced ferredoxin + H+ + Oxygen <=> 3'-Hydroxyechinenone + 2 Oxidized ferredoxin + H2O (R07561, EC 1.14.15.24). Catalysed by beta-carotene 3-hydroxylase: 130806171.
  Links 3'-Hydroxyechinenone and Adonixanthin. 3'-Hydroxyechinenone + 2 Reduced ferredoxin + H+ + Oxygen <=> Adonixanthin + 2 Oxidized ferredoxin + H2O (R07569, EC 1.14.15.24). Catalysed by beta-carotene 3-hydroxylase: 130806171.
  Echinenone <=> 3-Hydroxyechinenone. Echinenone + 2 Reduced ferredoxin + H+ + Oxygen <=> 3-Hydroxyechinenone + 2 Oxidized ferredoxin + H2O (R07562, EC 1.14.15.24). Catalysed by beta-carotene 3-hydroxylase: 130806171.
  3-Hydroxyechinenone <=> Adonixanthin. 3-Hydroxyechinenone + 2 Reduced ferredoxin + H+ + Oxygen <=> Adonixanthin + 2 Oxidized ferredoxin + H2O (R07570, EC 1.14.15.24). Catalysed by beta-carotene 3-hydroxylase: 130806171.
  Dihydrokaempferol <=> Taxifolin. Dihydrokaempferol + [Reduced NADPH---hemoprotein reductase] + Oxygen <=> Taxifolin + [Oxidized NADPH---hemoprotein reductase] + H2O (R03124, EC 1.14.14.82). Catalysed by flavonoid 3'-monooxygenase: 130798260.
  Kaempferol <=> Quercetin. Kaempferol + [Reduced NADPH---hemoprotein reductase] + Oxygen <=> Quercetin + [Oxidized NADPH---hemoprotein reductase] + H2O (R06538, EC 1.14.14.82). Catalysed by flavonoid 3'-monooxygenase: 130798260.
  Kaempferol 3-O-glucoside <=> Kaempferol-3-O-rutinoside. Kaempferol 3-O-glucoside + UDP-L-rhamnose <=> Kaempferol-3-O-rutinoside + UDP (R12046, EC 2.4.1.159). Catalysed by flavonol-3-O-glucoside L-rhamnosyltransferase: 130827409.
  cis-3,4-Leucopelargonidin <=> Dihydrokaempferol. cis-3,4-Leucopelargonidin + 2-Oxoglutarate + Oxygen <=> Dihydrokaempferol + Succinate + CO2 + H2O (R06540, EC 1.14.20.4). Catalysed by anthocyanidin synthase: 130827755.
  cis-3,4-Leucopelargonidin <=> Afzelechin. cis-3,4-Leucopelargonidin + NADPH + H+ <=> Afzelechin + NADP+ + H2O (R06615, EC 1.17.1.3). Catalysed by leucoanthocyanidin reductase: 130798457.
  Pelargonidin <=> Pelargonidin 3-O-glucoside. Pelargonidin + UDP-glucose <=> Pelargonidin 3-O-glucoside + UDP (R06534, EC 2.4.1.115). Catalysed by anthocyanidin 3-O-glucosyltransferase: 130818663.
  Fe-coproporphyrin III <=> Coproporphyrin III. Fe-coproporphyrin III + 2 H+ <=> Coproporphyrin III + Fe2+ (R11329, EC 4.99.1.9). Catalysed by protoporphyrin/coproporphyrin ferrochelatase: 130797710, 130824112.
  Aminofructose 6-phosphate <=> Iminoerythrose 4-phosphate. Aminofructose 6-phosphate + D-Ribose 5-phosphate <=> Iminoerythrose 4-phosphate + Sedoheptulose 7-phosphate (R06590, EC 2.2.1.1). Catalysed by transketolase: 130806970, 130811497, 130825384.
